137730.8 (emmamglass/ProbioticsAndWomensHealth): Drug metabolism - other enzymes
Organism: Falseniella ignava
9 reactions and 13 genes.
The model file names no subsystems; reactions are grouped by the subsystem or pathway that their identifiers have in BiGG, VMH, KEGG or MetaCyc, so a group may be only a fragment of its pathway.
The model names genes by KEGG entries, such as dau:Daud_2046. These are probably homologs, not this organism's own genes.

1. 5'-deoxy-5-fluorocytidine aminohydrolase (rxn11749_c), EC 3.5.4.5
   5'-Deoxy-5-fluorocytidine + H2O + H+ <-> Doxifluridine + NH3  (cytosol)
   Genes: dau:Daud_2046 or fpr:FP2_09840 or adc:FOC79_07700 or sagp:V193_04415

2. ATP:5-fluorouridine 5'-phosphotransferase (rxn11760_c), EC 2.7.1.48
   5-Fluorouridine + ATP <-> 5-Fluorouridine monophosphate + ADP + H+  (cytosol)
   Genes: adc:FOC79_00485

3. ATP:5-fluorodeoxyuridine 5'-phosphotransferase (rxn11761_c), EC 2.7.1.21
   Floxuridine + ATP <-> 5-Fluorodeoxyuridine monophosphate + ADP + H+  (cytosol)
   Genes: adc:FOC79_01660

4. 6-Methylthiopurine 5'-Monophosphate Ribonucleotide:Diphosphate Phospho-D-Ribosyltransferase (rxn11766_c), EC 2.4.2.8
   6-Methylmercaptopurine + PRPP <-> 6-Methylthioinosine-5'-monophosphate + PPi + H+  (cytosol)
   Genes: adc:FOC79_04570

5. 6-Thioinosine 5'-Monophosphate:Diphosphate Phospho-D-Ribosyltransferase (rxn11765_c), EC 2.4.2.8
   Mercaptopurine + PRPP <-> 6-Thioinosine 5'-monophosphate + PPi + H+  (cytosol)
   Genes: adc:FOC79_04570

6. 6-thioinosine 5'-monophosphate:NAD+ oxidoreductase (rxn11768_c), EC 1.1.1.205
   6-Thioinosine 5'-monophosphate + H2O + NAD <-> 6-Thioxanthine 5'-monophosphate + NADH + H+  (cytosol)
   Genes: ros:CTJ15_08015 or mvu:Metvu_1243 or kcr:Kcr_1078 or abae:CL176_00125

7. 6-Thioxanthine 5'-Monophosphate:L-Glutamine Amido-Ligase (Amp-Forming) (rxn11772_c), EC 6.3.5.2
   H2O + ATP + L-Glutamine + 6-Thioxanthine 5'-monophosphate <-> 6-Thioguanosine monophosphate + PPi + AMP + L-Glutamate + 3 H+  (cytosol)
   Genes: abae:CL176_10705

8. 6-Thioguanosine Monophosphate:Diphosphate Phospho-D-Ribosyltransferase (rxn11773_c), EC 2.4.2.8
   Thioguanine + PRPP <-> PPi + H+ + 6-Thioguanosine monophosphate  (cytosol)
   Genes: adc:FOC79_04570

9. 5,6-dihydro-5-fluorouracil amidohydrolase (rxn11755_c), EC 3.5.2.2
   5-Fluorodihydrouracil + H2O <-> 2-Fluoro-3-ureidopropionic acid + H+  (cytosol)
   Genes: psor:RSJ16_02185